Path2Models BMID000000141053: Galactose metabolism
Organism: Buchnera aphidicola subsp. Acyrthosiphon pisum (strain TLW03)
4 reactions and 1 gene.
The model assigns no subsystems; reactions are grouped by the KEGG pathway of their KEGG reaction, so a group may be only a fragment of its pathway. Arrows are two-way because the pipeline did not curate directions.

- H(+) + D-tagatose 1,6-bisphosphate + ADP <=> ATP + D-tagatofuranose 6-phosphate(2-) in the intracellular. ATP:D-tagatose-6-phosphate 1-phosphotransferase (EC 2.7.1.11, 2.7.1.144, 2.7.1.145, 2.7.1.56), encoded by CWQ_01625.
- 2 H(+) + D-tagatose 1,6-bisphosphate + CDP <=> CTP(3-) + D-tagatofuranose 6-phosphate(2-) in the intracellular. CTP:D-Tagatose 6-phosphate 1-phosphotransferase (EC 2.7.1.11), encoded by CWQ_01625.
- 2 H(+) + D-tagatose 1,6-bisphosphate + UDP <=> UTP (3-) + D-tagatofuranose 6-phosphate(2-) in the intracellular. UTP:D-Tagatose 6-phosphate 1-phosphotransferase (EC 2.7.1.11), encoded by CWQ_01625.
- 2 H(+) + D-tagatose 1,6-bisphosphate + IDP <=> ITP(3-) + D-tagatofuranose 6-phosphate(2-) in the intracellular. ITP:D-Tagatose 6-phosphate 1-phosphotransferase (EC 2.7.1.11), encoded by CWQ_01625.